EMBL GEMs Prevotella copri DSM 18205: Xylan Metabolism
Organism: Prevotella copri DSM 18205
6 reactions and 4 genes.
The model file names no subsystems; reactions are grouped by the subsystem or pathway that their identifiers have in BiGG, VMH, KEGG or MetaCyc, so a group may be only a fragment of its pathway.

1. Alpha-glucuronidase, de-branching xylan
   H2O + Xylan (4 backbone units, 1 glcur side chain) <-> D-Glucuronate + Xylotetraose  (cytosol)
   Genes: LK433_RS01350

2. Exo-xylosidase
   3 H2O + Xylotetraose <-> 4 D-Xylose  (cytosol)
   Genes: LK433_RS02605 or LK433_RS01300

3. Exo-xylosidase
   2 H2O + Xylotriose <-> 3 D-Xylose  (cytosol)
   Genes: LK433_RS02605 or LK433_RS01300

4. Exo-xylosidase
   H2O + Xylobiose <-> 2 D-Xylose  (cytosol)
   Genes: LK433_RS02605 or LK433_RS01300

5. Xylanase (endo-acting) (extracellular)
   H2O + Xylan (12 backbone units, 3 glcur side chain) -> Xylan (4 backbone units, 1 glcur side chain) + Xylan (8 backbone units, 2 glcur side chain)  (extracellular space)
   Genes: LK433_RS01330

6. Xylanase (endo-acting) (extracellular)
   H2O + Xylan (8 backbone units, 2 glcur side chain) -> 2 Xylan (4 backbone units, 1 glcur side chain)  (extracellular space)
   Genes: LK433_RS01330